Published model iMM1415: Fatty acid synthesis
Organism: Mus musculus
4 reactions and 4 genes.
The model file names no subsystems; reactions are grouped by the subsystem or pathway that their identifiers have in BiGG, VMH, KEGG or MetaCyc, so a group may be only a fragment of its pathway.

1. FACOAL140i
   ATP C10H12N5O13P3 + Coenzyme A + Tetradecanoate (n-C14:0) => AMP C10H12N5O7P + Diphosphate + Tetradecanoyl-CoA (n-C14:0CoA)  (cytosol)
   Genes: Acsl3

2. FACOAL160i
   ATP C10H12N5O13P3 + Coenzyme A + Hexadecanoate (n-C16:0) => AMP C10H12N5O7P + Palmitoyl-CoA (n-C16:0CoA) + Diphosphate  (cytosol)
   Genes: Acsl3 or Vmn2r37 or Acsl5 or Vmn2r37 or Acsl1 or Acsl3

3. FACOAL180i
   ATP C10H12N5O13P3 + Coenzyme A + Octadecanoate (n-C18:0) => AMP C10H12N5O7P + Diphosphate + Stearoyl-CoA (n-C18:0CoA)  (cytosol)
   Genes: Vmn2r37 or Acsl3 or Acsl5 or Acsl3 or Acsl1 or Vmn2r37

4. FACOAL181i
   ATP C10H12N5O13P3 + Coenzyme A + Octadecenoate (n-C18:1) => AMP C10H12N5O7P + Octadecenoyl-CoA (n-C18:1CoA) + Diphosphate  (cytosol)
   Genes: Acsl1 or Acsl3 or Acsl3

Genes: Acsl3, Vmn2r37, Acsl5, Acsl1